One subsystem of AGORA2 Pseudomonas aeruginosa 9BR, a genome-scale metabolic model of Pseudomonas aeruginosa 9BR, version 2.01: 16 reactions and 25 genes.
Reactions are grouped by the subsystem they have in other AGORA2 strains.

1. Erythrose 4-phosphate dehydrogenase, EC 1.2.1.72
   D-Erythrose 4-phosphate + H2O + NAD+ <-> 4-Phospho-D-erythronate + 2 H+ + NADH  (cytoplasm)
   Genes: 1051005.3.3701.peg

2. Erythronate 4-phosphate (4per) dehydrogenase, EC 1.1.1.290
   4-Phospho-D-erythronate + NAD+ <-> H+ + NADH + 2-Oxo-3-hydroxy-4-phosphobutanoate  (cytoplasm)
   Genes: 1051005.3.1503_3.peg or 1051005.3.5377_4.peg

3. O-Phospho-4-hydroxy-L-threonine:2-oxoglutarate aminotransferase, EC 2.6.1.52
   L-glutamate + 2-Oxo-3-hydroxy-4-phosphobutanoate <-> 2-Oxoglutarate + O-Phospho-4-hydroxy-L-threonine  (cytoplasm)
   Genes: 1051005.3.3670.peg

4. 4-Hydroxy-L-threonine synthase, EC 4.2.3.1
   H2O + O-Phospho-4-hydroxy-L-threonine -> 4-Hydroxy-L-threonine + phosphate  (cytoplasm)
   Genes: GW5_RS0121365 or WP_003092622.1

5. NAD-dependent threonine 4-phosphate dehydrogenase, EC 1.1.1.262
   NAD+ + O-Phospho-4-hydroxy-L-threonine <-> 2-Amino-3-oxo-4-phosphonooxybutyrate + H+ + NADH  (cytoplasm)
   Genes: 1051005.3.669_6.peg

6. 4-hydroxythreonine-4-phosphate dehydrogenase, EC 1.1.1.262
   2-Amino-3-oxo-4-phosphonooxybutyrate + H+ -> 3-Amino-2-oxopropyl phosphate + CO2  (cytoplasm)
   Genes: WP_003123450.1 or GW5_RS0112005 or GW5_RS0103285

7. pyridoxine 5-phosphate synthase, EC 2.6.99.2
   3-Amino-2-oxopropyl phosphate + 1-deoxy-D-xylulose 5-phosphate -> 2 H2O + H+ + Pyridoxine 5-phosphate + phosphate  (cytoplasm)
   Genes: 1051005.3.847.peg

8. Pyridoxine 5-Phosphate Oxidase, EC 1.4.3.5
   O2 + Pyridoxine 5-phosphate -> Hydrogen peroxide + Pyridoxal 5-phosphate  (cytoplasm)
   Genes: 1051005.3.1167.peg or 1051005.3.4844.peg

9. pyridoxine 5-phosphate oxidase (anaerboic, EC 1.4.3.5
   NAD+ + Pyridoxine 5-phosphate -> H+ + NADH + Pyridoxal 5-phosphate  (cytoplasm)

10. 4-(phosphonooxy)threonine:NAD oxidoreductase
   NAD+ + O-Phospho-4-hydroxy-L-threonine <-> 3-Amino-2-oxopropyl phosphate + CO2 + NADH  (cytoplasm)
   Genes: WP_003123450.1 or GW5_RS0112005 or GW5_RS0103285

11. Pyridoxamine Kinase, EC 2.7.1.35
   ATP + Pyridoxamine -> ADP + H+ + Pyridoxamine 5-phosphate  (cytoplasm)
   Genes: GW5_RS0131750 or GW5_RS0109635 or GW5_RS0131645 or WP_019727073.1

12. Pyridoxamine 5-Phosphate Oxidase, EC 1.4.3.5
   H2O + O2 + Pyridoxamine 5-phosphate -> Hydrogen peroxide + Ammonium + Pyridoxal 5-phosphate  (cytoplasm)
   Genes: WP_003112073.1 or WP_023088039.1 or GW5_RS0105955 or WP_003116470.1

13. Pyridoxine Kinase, EC 2.7.1.35
   ATP + Pyridoxine -> ADP + H+ + Pyridoxine 5-phosphate  (cytoplasm)
   Genes: GW5_RS0131750 or WP_019727073.1 or GW5_RS0109635 or GW5_RS0131645

14. Pyridoxine:Oxygen Oxidoreductase (Deaminating) irreversible
   O2 + Pyridoxine -> Hydrogen peroxide + Pyridoxal  (cytoplasm)
   Genes: GW5_RS0121230 or GW5_RS0121230

15. Pyridoxal Dehydrogenase, EC 1.2.3.8
   H2O + O2 + Pyridoxal -> 4-pyridoxate + Hydrogen peroxide  (cytoplasm)
   Genes: WP_019726909.1 or WP_019486275.1

16. Pyridoxal Kinase, EC 2.7.1.35
   ATP + Pyridoxal -> ADP + H+ + Pyridoxal 5-phosphate  (cytoplasm)
   Genes: 1051005.3.6315_11.peg

Subsystem: Vitamin B6 metabolism